One subsystem of AGORA2 Enterococcus raffinosus DSM 5633, a genome-scale metabolic model of Enterococcus raffinosus DSM 5633, version 2.01: 9 reactions and 9 genes.

1. Myo-Inositol 1-Phosphatase, EC 3.1.3.25
   H2O + 1D-myo-inositol 1-phosphate(2-) → myo-inositol + phosphate  (cytosol)
   Genes: RV13_RS16325

2. inositol 2 dehydrogenase, EC 1.1.1.18
   myo-inositol + NAD+ → 2-Inosose + H+ + NADH  (cytosol)
   Genes: RV13_RS18400 or RV13_RS04595 or RV13_RS18395 or RV13_RS17765

3. 2-Inosose dehydratase, EC 4.2.1.44
   2-Inosose → D-2,3-Diketo 4-deoxy-epi-inositol + H2O  (cytosol)
   Genes: RV13_RS18405

4. D-2,3-Diketo 4-deoxy-epi-inositol dehydratase, EC 3.7.1
   D-2,3-Diketo 4-deoxy-epi-inositol + H2O → 2-deoxy-5-keto-D-gluconic acid + H+  (cytosol)
   Genes: RV13_RS18375

5. 5-deoxy-glucuronate isomerase (EC 5.3.1.-), EC 5.3.1.30
   5-Deoxy glucuronic acid ⇌ 2-deoxy-5-keto-D-gluconic acid  (cytosol)
   Genes: RV13_RS18380

6. 2-Deoxy-5-Keto-D-gluconate kinase, EC 2.7.1.92
   ATP + 2-deoxy-5-keto-D-gluconic acid → ADP + 6-phosphonato-5-dehydro-2-deoxy-D-gluconate(3-) + H+  (cytosol)
   Genes: RV13_RS18370 and RV13_RS18380

7. D-2,3-Dikety 4-deoxy-epi-inisitol dehydratase, EC 3.7.1.22
   D-2,3-Diketo 4-deoxy-epi-inositol + H2O → 5-Deoxy glucuronic acid + H+  (cytosol)
   Genes: RV13_RS18375

8. Myo-Inositol 3-Phosphatase, EC 3.1.3.25
   H2O + 1D-myo-inositol 3-phosphate(2-) → myo-inositol + phosphate  (cytosol)
   Genes: RV13_RS16325

9. Myo-Inositol 4-Phosphatase, EC 3.1.3.25
   H2O + 1D-myo-inositol 4-phosphate(2-) → myo-inositol + phosphate  (cytosol)
   Genes: RV13_RS16325

Subsystem: Inositol phosphate metabolism